Phosphate and sulfur in an organism or community that the file does not name
Subsystem of ST32113_grampos_2022gapclosed (jeremymchacon/comets_protocols), a genome-scale metabolic model of an organism or community that the file does not name. It holds 7 reactions and 1 gene.
The model file names no subsystems; reactions are grouped by the subsystem or pathway that their identifiers have in BiGG, VMH, KEGG or MetaCyc, so a group may be only a fragment of its pathway.

reaction | equation | compartment | EC | gene rule | PMID
FMN dependent monooxygenase  ethanesulfonate | O2 + Ethanesulfonate + Flavin mononucleotide reduced -> Acetaldehyde + FMN + H+ + H2O + Sulfite | cytosol | - | ST2845494183 | -
FmnRD dependent monooxygenase  methanesulfonate | Methanesulfonate + O2 + Flavin mononucleotide reduced -> Formaldehyde + FMN + H+ + H2O + Sulfite | cytosol | - | ST2845494183 | -
FMN dependent monooxygenase  butanesulfonate | O2 + Butanesulfonate + Flavin mononucleotide reduced -> Butanal + FMN + H+ + H2O + Sulfite | cytosol | - | ST2845494183 | -
FMN dependent monooxygenase  hexanesulfonate | O2 + Flavin mononucleotide reduced + Hexanesulfonate -> FMN + H+ + H2O + Sulfite + Hexanal | cytosol | - | ST2845494183 | -
FMN dependent monooxygenase  taurine | O2 + Taurine + Flavin mononucleotide reduced -> FMN + H+ + H2O + Sulfite + Aminoacetaldehyde | cytosol | - | ST2845494183 | -
FMN dependent monooxygenase  sulfoacetate | O2 + Flavin mononucleotide reduced + Sulfoacetate -> FMN + Glyoxylate + H+ + H2O + Sulfite | cytosol | - | ST2845494183 | -
FMN dependent monooxygenase  isethionate | O2 + Flavin mononucleotide reduced + Isethionate -> FMN + Glycolaldehyde + H+ + H2O + Sulfite | cytosol | - | ST2845494183 | -